One subsystem of I49 (AGStecher/OMM12-Resource), a genome-scale metabolic model of Limosilactobacillus reuteri: 4 reactions and 5 genes.

1. hydrogen-carbonate:L-glutamine amido-ligase (ADP-forming, carbamate-phosphorylating), EC 6.3.5.5, 2.7.2.9
   H2O + 2 ATP + L-Glutamine + H2CO3 => Phosphate + 2 H+ + 2 ADP + L-Glutamate + Carbamoylphosphate  (cytosol)
   Genes: (QQR14762_1 or QQR15499_1) and QQR15500_1

2. L-Citrulline:L-aspartate ligase (AMP-forming), EC 6.3.4.5
   ATP + Citrulline + L-Aspartate => PPi + 2 H+ + AMP + L-Argininosuccinate  (cytosol)
   Genes: QQR14885_1

3. 2-(Nomega-L-arginino)succinate arginine-lyase (fumarate-forming), EC 4.3.2.1
   L-Argininosuccinate <=> Fumarate + L-Arginine  (cytosol)
   Genes: QQR14884_1

4. rxn07456, EC 6.3.5.5, 2.7.2.9
   2 ATP + NH3 + H2CO3 => Phosphate + 2 H+ + 2 ADP + Carbamoylphosphate  (cytosol)
   Genes: (QQR14762_1 or QQR15499_1) and QQR15500_1

Genes: QQR14762_1, QQR15499_1, QQR15500_1, QQR14884_1, QQR14885_1

Subsystem: ARGSYN-SUCC-PWY